Cardiolipin Biosynthesis CL(8:0/16:0/19:0/19:0) (SMP0234446)

Organism: Homo sapiens
Category: Metabolite Pathway / Metabolic

Description:
Cardiolipin (CL) is an important component of the inner mitochondrial membrane where it constitutes about 20% of the total lipid composition. It is essential for the optimal function of numerous enzymes that are involved in mitochondrial energy metabolism (Wikipedia). Cardiolipin biosynthesis occurs mainly in the mitochondria, but there also exists an alternative synthesis route for CDP-diacylglycerol that takes place in the endoplasmic reticulum. This second route may supplement this pathway. All membrane-localized enzymes are coloured dark green in the image. First, dihydroxyacetone phosphate (or glycerone phosphate) from glycolysis is used by the cytosolic enzyme glycerol-3-phosphate dehydrogenase [NAD(+)] to synthesize sn-glycerol 3-phosphate. Second, the mitochondrial outer membrane enzyme glycerol-3-phosphate acyltransferase esterifies an acyl-group to the sn-1 position of sn-glycerol 3-phosphate to form 1-acyl-sn-glycerol 3-phosphate (lysophosphatidic acid or LPA). Third, the enzyme 1-acyl-sn-glycerol-3-phosphate acyltransferase converts LPA into phosphatidic acid (PA or 1,2-diacyl-sn-glycerol 3-phosphate) by esterifying an acyl-group to the sn-2 position of the glycerol backbone. PA is then transferred to the inner mitochondrial membrane to continue cardiolipin synthesis. Fourth, magnesium-dependent phosphatidate cytidylyltransferase catalyzes the conversion of PA into CDP-diacylglycerol. Fifth, CDP-diacylglycerol--glycerol-3-phosphate 3-phosphatidyltransferase synthesizes phosphatidylglycerophosphate (PGP). Sixth, phosphatidylglycerophosphatase and protein-tyrosine phosphatase dephosphorylates PGP to form phosphatidylglycerol (PG). Last, cardiolipin synthase catalyzes the synthesis of cardiolipin by transferring a phosphatidyl group from a second CDP-diacylglycerol to PG. It requires a divalent metal cation cofactor.

Reactions among these elements:
1. Dihydroxyacetone phosphate + NADH => Glycerol 3-phosphate + NAD; catalyst: Glycerol-3-phosphate dehydrogenase [NAD(+)], cytoplasmic (GPD1)
2. Octanoyl-CoA + Glycerol 3-phosphate => Coenzyme A + LysoPA(8:0/0:0); catalyst: Glycerol-3-phosphate acyltransferase (GPAM)

Proteins:
Glycerol-3-phosphate dehydrogenase [NAD(+)], cytoplasmic (GPD1, P21695); 1-Acyl-sn-glycerol-3-phosphate acyltransferase epsilon (AGPAT5, Q9NUQ2); Phosphatidate cytidylyltransferase 2 (CDS2, O95674); CDP-diacylglycerol--glycerol-3-phosphate 3-phosphatidyltransferase, mitochondrial (PGS1, Q32NB8); Phosphatidylglycerophosphatase and protein-tyrosine phosphatase 1 (PTPMT1, Q8WUK0); Cardiolipin synthase (CRLS1, Q9UJA2); Glycerol-3-phosphate acyltransferase

Genes in the diagram:
GPAM

Metabolites:
CDP-DG(19:0/19:0); Coenzyme A; Cytidine monophosphate; Cytidine triphosphate; Dihydroxyacetone phosphate; Glycerol 3-phosphate; Hydrogen Ion; LysoPA(8:0/0:0); NAD; NADH; Octanoyl-CoA; PA(8:0/16:0); PG(16:0/16:0); Phosphate; Pyrophosphate; Water

References:
PMID 16678169, PMID 21173190, PMID 22409430, PMID 18238778, PMID 16460752, PMID 24549054, PMID 7772607, PMID 14702039, PMID 17974005